One subsystem of Model Exported from COBRA Toolbox (emilpaulitz/PCM), a genome-scale metabolic model of an organism or community that the file does not name: 18 reactions and 16 genes.

1. rxn01931
   3-Hydroxyanthranilate -> 2-Aminophenol + CO2, carbon dioxide  (chloroplast)
   Genes: ATKyr_1_CG10260
   Note: Imported from aragem model, gpr from Uniprot

2. rxn01931
   3-Hydroxyanthranilate -> 2-Aminophenol + CO2, carbon dioxide  (chloroplast)
   Genes: ATKyr_1_CG10390
   Note: Imported from aragem model, gpr from Uniprot

3. rxn01931
   3-Hydroxyanthranilate -> 2-Aminophenol + CO2, carbon dioxide  (chloroplast)
   Genes: ATKyr_1_CG10510
   Note: Imported from aragem model, gpr from Uniprot

4. rxn01931
   3-Hydroxyanthranilate -> 2-Aminophenol + CO2, carbon dioxide  (chloroplast)
   Genes: ATKyr_1_CG10600
   Note: Imported from aragem model, gpr from Uniprot

5. acetyl-CoA:aralkylamine N-acetyltransferase
   [FA0705] CoA 2:0 [Acetyl coenzyme A] + Serotonin -> N-Acetylserotonin + CoA  (chloroplast)
   Genes: ATKyr_1_1G38620
   Note: Imported from aragem model, gpr from Uniprot

6. serotonin O-methyltransferase
   5-Methyltetrahydrofolate + Serotonin -> 2 H+, proton + 5,6,7,8-Tetrahydrofolate + 5-Methoxytryptamine  (chloroplast)
   Genes: ATKyr_1_1G57920
   Note: Imported from aragem model, gpr from Uniprot

7. 2-oxoadipate dehydrogenase complex
   3 H+, proton + 2-Oxoadipate + CoA + NAD+ -> NADH + Glutaryl-CoA + CO2, carbon dioxide  (chloroplast)
   Genes: ATKyr_1_1G21790
   Note: Imported from aragem model, gpr from Uniprot

8. 2-oxoadipate dehydrogenase complex
   3 H+, proton + 2-Oxoadipate + CoA + NAD+ -> NADH + Glutaryl-CoA + CO2, carbon dioxide  (chloroplast)
   Genes: ATKyr_1_1G25100
   Note: Imported from aragem model, gpr from Uniprot

9. 2-oxoadipate dehydrogenase complex
   3 H+, proton + 2-Oxoadipate + CoA + NAD+ -> NADH + Glutaryl-CoA + CO2, carbon dioxide  (chloroplast)
   Genes: ATKyr_1_1G42080
   Note: Imported from aragem model, gpr from Uniprot

10. 2-oxoadipate dehydrogenase complex
   3 H+, proton + 2-Oxoadipate + CoA + NAD+ -> NADH + Glutaryl-CoA + CO2, carbon dioxide  (chloroplast)
   Genes: ATKyr_1_1G52610
   Note: Imported from aragem model, gpr from Uniprot

11. 2-oxoadipate dehydrogenase complex
   3 H+, proton + 2-Oxoadipate + CoA + NAD+ -> NADH + Glutaryl-CoA + CO2, carbon dioxide  (chloroplast)
   Genes: ATKyr_1_1G71690
   Note: Imported from aragem model, gpr from Uniprot

12. 2-oxoadipate dehydrogenase complex
   3 H+, proton + 2-Oxoadipate + CoA + NAD+ -> NADH + Glutaryl-CoA + CO2, carbon dioxide  (chloroplast)
   Genes: ATKyr_1_3G20890
   Note: Imported from aragem model, gpr from Uniprot

13. 2-oxoadipate dehydrogenase complex
   3 H+, proton + 2-Oxoadipate + CoA + NAD+ -> NADH + Glutaryl-CoA + CO2, carbon dioxide  (chloroplast)
   Genes: ATKyr_1_3G35770
   Note: Imported from aragem model, gpr from Uniprot

14. 2-oxoadipate dehydrogenase complex
   3 H+, proton + 2-Oxoadipate + CoA + NAD+ -> NADH + Glutaryl-CoA + CO2, carbon dioxide  (chloroplast)
   Genes: ATKyr_1_3G51760
   Note: Imported from aragem model, gpr from Uniprot

15. indole-3-acetamide amidohydrolase
   H2O, water + H+, proton + (Indol-3-yl)acetamide -> Indole-3-acetate + Ammonia  (chloroplast)
   Note: Evidence and GPR from Uniprot or BRENDA

16. serotonin O-methyltransferase
   5-Methyltetrahydrofolate + Serotonin -> 2 H+, proton + 5,6,7,8-Tetrahydrofolate + 5-Methoxytryptamine  (chloroplast)
   Genes: ATKyr_1_3G58000
   Note: Imported from aragem model, gpr from Uniprot

17. serotonin O-methyltransferase
   5-Methyltetrahydrofolate + Serotonin -> 2 H+, proton + 5,6,7,8-Tetrahydrofolate + 5-Methoxytryptamine  (chloroplast)
   Genes: ATKyr_1_5G28480
   Note: Imported from aragem model, gpr from Uniprot

18. 5-hydroxyindoleacetaldehyde:oxygen oxidoreductase
   H2O, water + O2, oxygen + 5-Hydroxyindoleacetaldehyde -> Hydrogen peroxide + 5-Hydroxyindoleacetate  (chloroplast)
   Note: Evidence and GPR from Uniprot or BRENDA

Genes: ATKyr_1_1G21790, ATKyr_1_1G25100, ATKyr_1_1G42080, ATKyr_1_1G52610, ATKyr_1_1G71690, ATKyr_1_3G20890, ATKyr_1_3G35770, ATKyr_1_3G51760, ATKyr_1_CG10260, ATKyr_1_CG10390, ATKyr_1_CG10510, ATKyr_1_CG10600, ATKyr_1_1G38620, ATKyr_1_1G57920, ATKyr_1_3G58000, ATKyr_1_5G28480

Subsystem: Tryptophan metabolism